YT_bin_34_pep (JianfengLiu1/Biohydrogen_GEMs_iMeta): Sterol Biosynthesis
Organism: an organism or community that the file does not name
4 reactions and 2 genes.
The model file names no subsystems; reactions are grouped by the subsystem or pathway that their identifiers have in BiGG, VMH, KEGG or MetaCyc, so a group may be only a fragment of its pathway.

reaction | equation | compartment | EC | gene rule | PMID
HMGCOAR: Hydroxymethylglutaryl CoA reductase | CoA + R Mevalonate + 2 NADP+ <-> 2 H+ + Hydroxymethylglutaryl CoA + 2 NADPH | cytosol | 1.1.1.34 | YT_bin_34_GM000545 | -
MEVK1: Mevalonate kinase  atp | ATP + R Mevalonate -> R 5 Phosphomevalonate + ADP + H+ | cytosol | 2.7.1.36 | YT_bin_34_GM001444 | -
PMEVK: Phosphomevalonate kinase | R 5 Phosphomevalonate + ATP -> R 5 Diphosphomevalonate + ADP | cytosol | 2.7.4.2 | - | -
DPMVD: Diphosphomevalonate decarboxylase | R 5 Diphosphomevalonate + ATP -> ADP + CO2 + Isopentenyl diphosphate + Phosphate | cytosol | 4.1.1.33 | - | -